GCF_000154205.1_ASM15420v1_genomic (zimmmermann-kogadeeva-group/GEMsembler): Entner-Doudoroff pathway III (semi-phosphorylative)
Organism: an organism or community that the file does not name
16 reactions and 10 genes.

1. 2-phospho-D-glycerate hydro-lyase (phosphoenolpyruvate-forming) (rxn00459_c0), EC 4.2.1.11
   2-Phospho-D-glycerate ⇌ H2O + Phosphoenolpyruvate  (cytosol)
   Genes: NZ_DS362241.1_147813_149093 or NZ_DS362249.1_208053_209306

2. ATP:pyruvate 2-O-phosphotransferase (rxn00148_c0), EC 2.7.1.40
   H+ + ADP + Phosphoenolpyruvate → Pyruvate + ATP  (cytosol)
   Genes: NZ_DS362248.1_325996_324602

3. 2-dehydro-3-deoxy-D-galactonate-6-phosphate D-glyceraldehyde-3-phosphate-lyase (pyruvate-forming) (rxn00783_c0), EC 4.1.2.55, 4.1.2.14
   2-Dehydro-3-deoxy-D-galactonate 6-phosphate ⇌ Pyruvate + Glyceraldehyde3-phosphate  (cytosol)

4. 2-dehydro-3-deoxy-D-gluconate-6-phosphate D-glyceraldehyde-3-phosphate-lyase (rxn03884_c0), EC 4.1.2.55, 4.1.2.14
   2-Keto-3-deoxy-6-phosphogluconate ⇌ Pyruvate + Glyceraldehyde3-phosphate  (cytosol)

5. D-4-Hydroxy-2-oxoglutarate glyoxylate-lyase (rxn15044_c0), EC 4.1.1.112, 4.1.1.3, 7.2.4.2
   (2R)-2-hydroxy-4-oxopentanedioate ⇌ Pyruvate + Glyoxalate  (cytosol)
   Genes: (NZ_DS362240.1_101094_102251 or NZ_DS362241.1_127394_128461) and NZ_DS362244.1_249573_249998

6. GTP:pyruvate 2-O-phosphotransferase (rxn00304_c0), EC 2.7.1.40
   H+ + Phosphoenolpyruvate + GDP → Pyruvate + GTP  (cytosol)
   Genes: NZ_DS362248.1_325996_324602

7. CTP:pyruvate 2-O-phosphotransferase (rxn00411_c0), EC 2.7.1.40
   H+ + Phosphoenolpyruvate + CDP → Pyruvate + CTP  (cytosol)
   Genes: NZ_DS362248.1_325996_324602

8. UTP:pyruvate 2-O-phosphotransferase (rxn00460_c0), EC 2.7.1.40
   H+ + UDP + Phosphoenolpyruvate → Pyruvate + UTP  (cytosol)
   Genes: NZ_DS362248.1_325996_324602

9. ITP:pyruvate 2-O-phosphotransferase (rxn00517_c0), EC 2.7.1.40
   H+ + Phosphoenolpyruvate + IDP → Pyruvate + ITP  (cytosol)
   Genes: NZ_DS362248.1_325996_324602

10. dATP:pyruvate 2-O-phosphotransferase (rxn00840_c0), EC 2.7.1.40
   H+ + Phosphoenolpyruvate + dADP → Pyruvate + dATP  (cytosol)
   Genes: NZ_DS362248.1_325996_324602

11. dGTP:pyruvate 2-O-phosphotransferase (rxn01354_c0), EC 2.7.1.40
   H+ + Phosphoenolpyruvate + dGDP → Pyruvate + dGTP  (cytosol)
   Genes: NZ_DS362248.1_325996_324602

12. NTP:pyruvate O2-phosphotransferase (rxn01667_c0), EC 2.7.1.40
   H+ + Phosphoenolpyruvate + NDP → Pyruvate + NTP  (cytosol)
   Genes: NZ_DS362248.1_325996_324602

13. 2-Phospho-D-glycerate 2,3-phosphomutase (rxn01106_c0), EC 5.4.2.12
   2-Phospho-D-glycerate ⇌ 3-Phosphoglycerate  (cytosol)
   Genes: NZ_DS362238.1_102359_103093 or NZ_DS362243.1_15340_16077 or NZ_DS362248.1_132331_130823

14. ATP:2-dehydro-3-deoxy-D-gluconate 6-phosphotransferase (rxn01123_c0), EC 2.7.1.178, 2.7.1.45
   ATP + 2-keto-3-deoxygluconate → H+ + ADP + 2-Keto-3-deoxy-6-phosphogluconate  (cytosol)
   Genes: NZ_DS362243.1_29279_30292

15. 3-Phospho-D-erythronate hydro-lyase (rxn02936_c0), EC 4.2.1.11
   3-Phospho-D-erythronate ⇌ H2O + Phosphoenol-4-deoxy-3-tetrulosonate  (cytosol)
   Genes: NZ_DS362241.1_147813_149093 or NZ_DS362249.1_208053_209306

16. ATP:2-dehydro-3-deoxy-D-gluconate 6-phosphotransferase (rxn15220_c0), EC 2.7.1.178, 2.7.1.45
   ATP + 2-keto-3-deoxygluconate → H+ + ADP + 2-Dehydro-3-deoxy-D-galactonate 6-phosphate  (cytosol)
   Genes: NZ_DS362243.1_29279_30292